Inorganic Ion Transport and Metabolism in Alistipes indistinctus YIT 12060
Subsystem of EMBL GEMs Alistipes indistinctus YIT 12060, a genome-scale metabolic model of Alistipes indistinctus YIT 12060. It holds 15 reactions and 10 genes.
The model file names no subsystems; reactions are grouped by the subsystem or pathway that their identifiers have in BiGG, VMH, KEGG or MetaCyc, so a group may be only a fragment of its pathway.

1. Chloride transport out via proton antiport (2:1) (periplasm)
   H+ [cytosol] + 2 Chloride [periplasm] → 2 Chloride [cytosol] + H+ [periplasm]
   Genes: NQ495_RS08950 [WP_009132898_1]

2. Cobalt (Co+2) transport out via proton antiport (periplasm)
   Co2+ [cytosol] + H+ [periplasm] → H+ [cytosol] + Co2+ [periplasm]
   Genes: NQ495_RS05540 [WP_009133944_1] or NQ495_RS01125 [WP_009134827_1]

3. Copper transport in via permease (no H+)
   Cu2+ [periplasm] → Cu2+ [cytosol]

4. Potassium transport in via proton symport (periplasm)
   H+ [periplasm] + Potassium [periplasm] → H+ [cytosol] + Potassium [cytosol]
   Genes: trkA [WP_009133547_1]

5. Magnesium (Mg+2) ABC transporter (ubtake, periplasm), EC 3.6.3.2
   ATP [cytosol] + H2O [cytosol] + Magnesium [periplasm] → ADP [cytosol] + H+ [cytosol] + Magnesium [cytosol] + Phosphate [cytosol]
   Genes: NQ495_RS09780 [WP_009133068_1] or NQ495_RS04615 [WP_009134124_1] or WP_040294513.1

6. Manganese (Mn+2) transport out via proton antiport (periplasm)
   Mn2+ [cytosol] + H+ [periplasm] → H+ [cytosol] + Mn2+ [periplasm]
   Genes: NQ495_RS05540 [WP_009133944_1] or NQ495_RS01125 [WP_009134827_1]

7. Sodium transport out via proton antiport (cytoplasm to periplasm)
   Sodium [cytosol] + H+ [periplasm] → H+ [cytosol] + Sodium [periplasm]
   Genes: NQ495_RS08145 [WP_009133437_1]

8. Ammonia reversible transport (periplasm)
   Ammonium [periplasm] ⇌ Ammonium [cytosol]
   Genes: none (spontaneous)

9. Nickle (Ni+2) transport out via proton antiport (periplasm)
   Nickel [cytosol] + H+ [periplasm] → H+ [cytosol] + Nickel [periplasm]
   Genes: NQ495_RS05540 [WP_009133944_1] or NQ495_RS01125 [WP_009134827_1]

10. Sulfate transport in via proton symport (periplasm to cytoplasm)
   H+ [periplasm] + Sulfate [periplasm] → H+ [cytosol] + Sulfate [cytosol]

11. Zinc (Zn+2) transport out via proton antiport (periplasm)
   Zinc [cytosol] + H+ [periplasm] → H+ [cytosol] + Zinc [periplasm]
   Genes: NQ495_RS05540 [WP_009133944_1] or NQ495_RS01125 [WP_009134827_1]

12. Cadmium (Cd+2) transport out via proton antiport (periplasm)
   Cadmium [cytosol] + H+ [periplasm] → H+ [cytosol] + Cadmium [periplasm]
   Genes: NQ495_RS05540 [WP_009133944_1] or NQ495_RS01125 [WP_009134827_1]

13. Cadmium (+2) transport in via permease (no H+)
   Cadmium [periplasm] → Cadmium [cytosol]

14. Iron (II) transport via ABC system (periplasm)
   ATP [cytosol] + H2O [cytosol] + Fe2+ [periplasm] → ADP [cytosol] + Fe2+ [cytosol] + H+ [cytosol] + Phosphate [cytosol]
   Genes: era [WP_009135020_1] or obgE [WP_009135022_1]

15. Iron (Fe+2) transport out via proton antiport (periplasm)
   Fe2+ [cytosol] + H+ [periplasm] → H+ [cytosol] + Fe2+ [periplasm]
   Genes: NQ495_RS01125 [WP_009134827_1]

Genes: NQ495_RS05540, NQ495_RS01125, NQ495_RS08950, era, obgE, trkA, NQ495_RS09780, NQ495_RS04615, WP_040294513.1, NQ495_RS08145